A KEGG organism pathway
Organism: Novosphingobium resinovorum (Prokaryotes > Bacteria > Alphaproteobacteria > Novosphingobium) (part 4 of 10)
Derived from the reference map by orthology, which does not show that the pathway is active here.

[Reaction sequence 54]
3. D-Mannose 1-phosphate <=> GDP-mannose. GTP + D-Mannose 1-phosphate <=> Diphosphate + GDP-mannose (R00885, EC 2.7.7.13). Catalysed by mannose-1-phosphate guanylyltransferase: BES08_08815, BES08_11795.

[Reaction sequence 55]
1. L-Serine <=> O-Acetyl-L-serine. L-Serine + Acetyl-CoA <=> O-Acetyl-L-serine + CoA (R00586, EC 2.3.1.30). Catalysed by serine O-acetyltransferase: BES08_02450, BES08_05490, BES08_07690.
2. O-Acetyl-L-serine + Hydrogen sulfide <=> L-Cysteine. O-Acetyl-L-serine + Hydrogen sulfide <=> L-Cysteine + Acetate (R00897, EC 2.5.1.47). Catalysed by cysteine synthase: BES08_03760, BES08_09805.

[Reaction sequence 56]
1. L-Glutamate <=> gamma-L-Glutamyl-L-cysteine. ATP + L-Glutamate + L-Cysteine <=> ADP + Orthophosphate + gamma-L-Glutamyl-L-cysteine (R00894, EC 6.3.2.2). Catalysed by glutamate---cysteine ligase: BES08_15875.
2. gamma-L-Glutamyl-L-cysteine <=> Glutathione. ATP + gamma-L-Glutamyl-L-cysteine + Glycine <=> ADP + Orthophosphate + Glutathione (R00497, EC 6.3.2.3). Catalysed by glutathione synthase: BES08_03850.

[Reaction sequence 57]
1. Acetyl-CoA <=> Acetyl phosphate. Acetyl-CoA + Orthophosphate <=> CoA + Acetyl phosphate (R00230, EC 2.3.1.8). Catalysed by phosphate acetyltransferase: BES08_27190, BES08_30910.
2. Acetyl phosphate <=> Acetate. ATP + Acetate <=> ADP + Acetyl phosphate (R00315, EC 2.7.2.1). Catalysed by acetate kinase: BES08_27185, BES08_30915.

[Reaction sequence 58]
1. (S)-Malate <=> Pyruvate + CO2. (S)-Malate + NADP+ <=> Pyruvate + CO2 + NADPH + H+ (R00216, EC 1.1.1.40). Catalysed by malate dehydrogenase (oxaloacetate-decarboxylating)(NADP+): BES08_13100, BES08_16770.
2. Pyruvate <=> Phosphoenolpyruvate. ATP + Pyruvate + Orthophosphate <=> AMP + Phosphoenolpyruvate + Diphosphate (R00206, EC 2.7.9.1). Catalysed by pyruvate, orthophosphate dikinase: BES08_03735, BES08_23085.

[Reaction sequence 59]
1. Starch <=> D-Glucose 1-phosphate. Starch + Orthophosphate <=> Amylose + D-Glucose 1-phosphate (R02111, EC 2.4.1.1). Catalysed by glycogen phosphorylase: BES08_20520; 4-alpha-glucanotransferase: BES08_01945; glycogen debranching enzyme: BES08_20540.
2. D-Glucose 1-phosphate <=> D-Glucose 6-phosphate (R08639, EC 5.4.2.2). Catalysed by phosphoglucomutase: BES08_01930.

[Reaction sequence 60]
1. L-Proline <=> (S)-1-Pyrroline-5-carboxylate. L-Proline + Quinone <=> (S)-1-Pyrroline-5-carboxylate + Hydroquinone (R01253, EC 1.5.5.2). Catalysed by RHH-type transcriptional regulator, proline utilization regulon repressor / proline dehydrogenase / delta 1-pyrroline-5-carboxylate dehydrogenase: putA (BES08_00805).
2. (S)-1-Pyrroline-5-carboxylate <=> L-Glutamate 5-semialdehyde. L-Glutamate 5-semialdehyde <=> (S)-1-Pyrroline-5-carboxylate + H2O (R03314). Non-enzymatic.
3. L-Glutamate 5-semialdehyde <=> L-Glutamate. L-Glutamate 5-semialdehyde + NADP+ + H2O <=> L-Glutamate + NADPH + H+ (R13148, EC 1.2.1.88). Catalysed by RHH-type transcriptional regulator, proline utilization regulon repressor / proline dehydrogenase / delta 1-pyrroline-5-carboxylate dehydrogenase: putA.

[Reaction sequence 61]
1. GDP-mannose <=> GDP-4-dehydro-6-deoxy-D-mannose. GDP-mannose <=> GDP-4-dehydro-6-deoxy-D-mannose + H2O (R00888, EC 4.2.1.47). Catalysed by GDPmannose 4,6-dehydratase: BES08_11850.
2. GDP-4-dehydro-6-deoxy-D-mannose <=> GDP-L-fucose. GDP-L-fucose + NADP+ <=> GDP-4-dehydro-6-deoxy-D-mannose + NADPH + H+ (R05692, EC 1.1.1.271). Catalysed by GDP-L-fucose synthase: BES08_11845.

[Reaction sequence 62]
1. UDP-glucose <=> UDP-glucuronate. UDP-glucose + H2O + 2 NAD+ <=> UDP-glucuronate + 2 NADH + 2 H+ (R00286, EC 1.1.1.22). Catalysed by UDPglucose 6-dehydrogenase: BES08_11855, BES08_12045.
2. UDP-glucuronate <=> UDP-D-galacturonate (R01385, EC 5.1.3.6). Catalysed by UDP-glucuronate 4-epimerase: BES08_12040.

[Reaction sequence 63]
1. UDP-N-acetyl-alpha-D-glucosamine <=> UDP-N-acetyl-D-mannosamine (R00420, EC 5.1.3.14). Catalysed by UDP-N-acetylglucosamine 2-epimerase (non-hydrolysing): BES08_10780.
2. UDP-N-acetyl-D-mannosamine <=> UDP-N-acetyl-D-mannosaminouronate. UDP-N-acetyl-D-mannosamine + 2 NAD+ + H2O <=> UDP-N-acetyl-D-mannosaminouronate + 2 NADH + 2 H+ (R03317, EC 1.1.1.336). Catalysed by UDP-N-acetyl-D-mannosaminuronic acid dehydrogenase: BES08_10775.

[Reaction sequence 64 (genes listed for only part of it)]
1. CO2 + D-Ribulose 1,5-bisphosphate <=> 3-Phospho-D-glycerate. Reaction R00024. No gene is listed for this step.
2. 3-Phospho-D-glycerate <=> 3-Phospho-D-glyceroyl phosphate. Reaction R01512 (BES08_02660), as in step 4 of reaction sequence 13.
3. 3-Phospho-D-glyceroyl phosphate <=> D-Glyceraldehyde 3-phosphate. Reaction R01061 (BES08_02650), as in step 5 of reaction sequence 13.
4. D-Glyceraldehyde 3-phosphate <=> Glycerone phosphate. Reaction R01015 (BES08_03265), as in step 6 of reaction sequence 13.
5. D-Glyceraldehyde 3-phosphate + Glycerone phosphate <=> D-Fructose 1,6-bisphosphate. Reaction R01068 (BES08_02670), as in step 7 of reaction sequence 13.
6. D-Fructose 1,6-bisphosphate <=> D-Fructose 6-phosphate. Reaction R00762 (BES08_19190, BES08_15390), as in step 8 of reaction sequence 13.
7. D-Fructose 6-phosphate + D-Glyceraldehyde 3-phosphate <=> D-Erythrose 4-phosphate + D-Xylulose 5-phosphate. Reaction R01067 (BES08_02645, BES08_14720, BES08_14725), as in step 1 of reaction sequence 29.
8. D-Erythrose 4-phosphate + Glycerone phosphate <=> Sedoheptulose 1,7-bisphosphate. Sedoheptulose 1,7-bisphosphate <=> Glycerone phosphate + D-Erythrose 4-phosphate (R01829, EC 4.1.2.13). Catalysed by fructose-bisphosphate aldolase, class I: BES08_02670.
9. From the product of step 7: D-Erythrose 4-phosphate + D-Fructose 6-phosphate <=> Sedoheptulose 7-phosphate + D-Glyceraldehyde 3-phosphate. Reaction R08575 (BES08_05260), as in step 2 of reaction sequence 29.
10. From the product of step 8: Sedoheptulose 1,7-bisphosphate <=> Sedoheptulose 7-phosphate. Sedoheptulose 1,7-bisphosphate + H2O <=> Sedoheptulose 7-phosphate + Orthophosphate (R01845, EC 3.1.3.11, 3.1.3.37). Catalysed by fructose-1,6-bisphosphatase II / sedoheptulose-1,7-bisphosphatase: BES08_15390.
11. Sedoheptulose 7-phosphate + D-Glyceraldehyde 3-phosphate <=> D-Ribose 5-phosphate + D-Xylulose 5-phosphate. Reaction R01641 (BES08_02645, BES08_14720, BES08_14725), as in step 3 of reaction sequence 29.
12. D-Ribose 5-phosphate <=> D-Ribulose 5-phosphate. Reaction R01056 (BES08_03485), as in step 5 of reaction sequence 29.
13. From the product of step 11: D-Xylulose 5-phosphate <=> D-Ribulose 5-phosphate. Reaction R01529 (BES08_12675), as in step 4 of reaction sequence 29.
14. D-Ribulose 5-phosphate <=> D-Ribulose 1,5-bisphosphate. Reaction R01523. No gene is listed for this step.

[Reaction sequence 65 (genes listed for only part of it)]
1. GTP <=> Formamidopyrimidine nucleoside triphosphate. GTP + H2O <=> Formamidopyrimidine nucleoside triphosphate (R00428, EC 3.5.4.16). Catalysed by GTP cyclohydrolase IA: BES08_02265.
2. Formamidopyrimidine nucleoside triphosphate <=> 2,5-Diaminopyrimidine nucleoside triphosphate. Formamidopyrimidine nucleoside triphosphate + H2O <=> 2,5-Diaminopyrimidine nucleoside triphosphate + Formate (R05046, EC 3.5.4.16). Catalysed by GTP cyclohydrolase IA: BES08_02265.
3. 2,5-Diaminopyrimidine nucleoside triphosphate <=> 2,5-Diamino-6-(5'-triphosphoryl-3',4'-trihydroxy-2'-oxopentyl)-amino-4-oxopyrimidine (R05048, EC 3.5.4.16). Catalysed by GTP cyclohydrolase IA: BES08_02265.
4. 2,5-Diamino-6-(5'-triphosphoryl-3',4'-trihydroxy-2'-oxopentyl)-amino-4-oxopyrimidine <=> 7,8-Dihydroneopterin 3'-triphosphate. 7,8-Dihydroneopterin 3'-triphosphate + H2O <=> 2,5-Diamino-6-(5'-triphosphoryl-3',4'-trihydroxy-2'-oxopentyl)-amino-4-oxopyrimidine (R04639, EC 3.5.4.16). Catalysed by GTP cyclohydrolase IA: BES08_02265.
5. 7,8-Dihydroneopterin 3'-triphosphate <=> Dihydroneopterin phosphate. Reaction R04638. No gene is listed for this step.
6. Dihydroneopterin phosphate <=> 7,8-Dihydroneopterin. Reaction R04621. No gene is listed for this step.
Alternative to steps 5-6: 7,8-Dihydroneopterin 3'-triphosphate <=> 7,8-Dihydroneopterin. 7,8-Dihydroneopterin 3'-triphosphate + 3 H2O <=> 7,8-Dihydroneopterin + 3 Orthophosphate (R04620, EC 3.1.3.1). Catalysed by alkaline phosphatase: BES08_21115; alkaline phosphatase D: BES08_16715.
7. 7,8-Dihydroneopterin <=> 6-(Hydroxymethyl)-7,8-dihydropterin. Reaction R03504. No gene is listed for this step.
8. 6-(Hydroxymethyl)-7,8-dihydropterin <=> 6-Hydroxymethyl-7,8-dihydropterin diphosphate. ATP + 6-(Hydroxymethyl)-7,8-dihydropterin <=> AMP + 6-Hydroxymethyl-7,8-dihydropterin diphosphate (R03503, EC 2.7.6.3). Catalysed by 2-amino-4-hydroxy-6-hydroxymethyldihydropteridine diphosphokinase: BES08_07615.
9. From the product of step 7: 6-(Hydroxymethyl)-7,8-dihydropterin <=> Dihydropteroate. 6-(Hydroxymethyl)-7,8-dihydropterin + 4-Aminobenzoate <=> Dihydropteroate + H2O (R03066, EC 2.5.1.15). Catalysed by dihydropteroate synthase: BES08_04490; dihydropteroate synthase type 2: BES08_30320, BES08_30755.
10. From the product of step 8: 6-Hydroxymethyl-7,8-dihydropterin diphosphate <=> Dihydropteroate. 6-Hydroxymethyl-7,8-dihydropterin diphosphate + 4-Aminobenzoate <=> Diphosphate + Dihydropteroate (R03067, EC 2.5.1.15). Catalysed by dihydropteroate synthase: BES08_04490; dihydropteroate synthase type 2: BES08_30320, BES08_30755.
11. Dihydropteroate <=> Dihydrofolate. ATP + Dihydropteroate + L-Glutamate <=> ADP + Orthophosphate + Dihydrofolate (R02237, EC 6.3.2.12, 6.3.2.17). Catalysed by dihydrofolate synthase / folylpolyglutamate synthase: BES08_07575.
12. Dihydrofolate <=> Tetrahydrofolate. Tetrahydrofolate + NAD+ <=> Dihydrofolate + NADH + H+ (R00936, EC 1.5.1.3). Catalysed by dihydrofolate reductase: BES08_13440. Alternatively: Tetrahydrofolate + NADP+ <=> Dihydrofolate + NADPH + H+ (R00939, EC 1.5.1.3). Catalysed by dihydrofolate reductase: BES08_13440.

[Reaction sequence 66 (genes listed for only part of it)]
1. Uroporphyrinogen III <=> Precorrin 2. Reaction R03194 (BES08_15660, BES08_00845, BES08_18750), as in step 1 of reaction sequence 6.
2. Precorrin 2 <=> Sirohydrochlorin. Precorrin 2 + NAD+ <=> Sirohydrochlorin + NADH + H+ (R03947, EC 1.3.1.76). Catalysed by uroporphyrin-III C-methyltransferase / precorrin-2 dehydrogenase / sirohydrochlorin ferrochelatase: BES08_15660.
3. Sirohydrochlorin <=> Cobalt-sirohydrochlorin. Reaction R05807. No gene is listed for this step.
4. Cobalt-sirohydrochlorin <=> Cobalt-factor III. Cobalt-sirohydrochlorin + S-Adenosyl-L-methionine <=> Cobalt-factor III + S-Adenosyl-L-homocysteine (R05808, EC 2.1.1.151). Catalysed by precorrin-2/cobalt-factor-2 C20-methyltransferase: BES08_17765.
5. Cobalt-factor III <=> Cobalt-precorrin 4. S-Adenosyl-L-methionine + Cobalt-factor III + Reduced acceptor <=> S-Adenosyl-L-homocysteine + Cobalt-precorrin 4 + Acceptor (R11580, EC 2.1.1.272). Catalysed by precorrin-3B C17-methyltransferase / cobalt-factor III methyltransferase: BES08_17770.
6. Cobalt-precorrin 4 <=> Cobalt-precorrin 5A. Cobalt-precorrin 4 + S-Adenosyl-L-methionine <=> Cobalt-precorrin 5A + S-Adenosyl-L-homocysteine (R05810, EC 2.1.1.271). Catalysed by precorrin-4/cobalt-precorrin-4 C11-methyltransferase: BES08_17790.
7. Cobalt-precorrin 5A <=> Cobalt-precorrin 5B. Cobalt-precorrin 5A + H2O <=> Cobalt-precorrin 5B + Acetaldehyde (R07772, EC 3.7.1.12). Catalysed by cobalt-precorrin 5A hydrolase: BES08_17785.
8. Cobalt-precorrin 5B <=> Cobalt-precorrin 6. Reaction R07773. No gene is listed for this step.
9. Cobalt-precorrin 6 <=> Cobalt-dihydro-precorrin 6. Cobalt-precorrin 6 + NADH + H+ <=> Cobalt-dihydro-precorrin 6 + NAD+ (R05812, EC 1.3.1.106). Catalysed by precorrin-6A/cobalt-precorrin-6A reductase: BES08_17775.
10. Cobalt-dihydro-precorrin 6 <=> Cobalt-precorrin 7. Cobalt-dihydro-precorrin 6 + S-Adenosyl-L-methionine <=> Cobalt-precorrin 7 + S-Adenosyl-L-homocysteine + CO2 (R07774, EC 2.1.1.196). Catalysed by precorrin-6B C5,15-methyltransferase / cobalt-precorrin-6B C5,C15-methyltransferase: BES08_17780.
11. Cobalt-precorrin 7 <=> Cobalt-precorrin 8. Cobalt-precorrin 7 + S-Adenosyl-L-methionine <=> Cobalt-precorrin 8 + S-Adenosyl-L-homocysteine (R07775, EC 2.1.1.289). Catalysed by precorrin-6B C5,15-methyltransferase / cobalt-precorrin-6B C5,C15-methyltransferase: BES08_17780.
12. Cobalt-precorrin 8 <=> Cobyrinate (R05814, EC 5.4.99.60). Catalysed by precorrin-8X/cobalt-precorrin-8 methylmutase: cobH.
13. Cobyrinate <=> Cob(II)yrinate a,c diamide. Cobyrinate + 2 L-Glutamine + 2 ATP + 2 H2O <=> Cob(II)yrinate a,c diamide + 2 L-Glutamate + 2 ADP + 2 Orthophosphate (R05815, EC 6.3.5.11). Catalysed by cobyrinic acid a,c-diamide synthase: BES08_14580.

[Reaction sequence 67 (genes listed for only part of it)]
1. beta-D-Glucose 6-phosphate <=> D-Glucono-1,5-lactone 6-phosphate. Reaction R02736 (BES08_09975), as in step 1 of reaction sequence 34. Alternatively: beta-D-Glucose 6-phosphate + NAD+ <=> D-Glucono-1,5-lactone 6-phosphate + NADH + H+ (R10907, EC 1.1.1.363). Catalysed by glucose-6-phosphate 1-dehydrogenase: BES08_09975.
2. D-Glucono-1,5-lactone 6-phosphate <=> 6-Phospho-D-gluconate. Reaction R02035 (BES08_11710, BES08_28900), as in step 2 of reaction sequence 34.
3. 6-Phospho-D-gluconate <=> D-Ribulose 5-phosphate. Reaction R01528 or R10221. No gene is listed for this step.
4. D-Ribulose 5-phosphate <=> D-Xylulose 5-phosphate. Reaction R01529 (BES08_12675), as in step 4 of reaction sequence 29.
5. From the product of step 3: D-Ribulose 5-phosphate <=> D-Ribose 5-phosphate. Reaction R01056 (BES08_03485), as in step 5 of reaction sequence 29.
6. D-Ribose 5-phosphate + D-Xylulose 5-phosphate <=> Sedoheptulose 7-phosphate + D-Glyceraldehyde 3-phosphate. Reaction R01641 (BES08_02645, BES08_14720, BES08_14725), as in step 3 of reaction sequence 29.
7. Sedoheptulose 7-phosphate + D-Glyceraldehyde 3-phosphate <=> D-Erythrose 4-phosphate + D-Fructose 6-phosphate. Reaction R08575 (BES08_05260), as in step 2 of reaction sequence 29.
8. D-Erythrose 4-phosphate + D-Xylulose 5-phosphate <=> D-Fructose 6-phosphate + D-Glyceraldehyde 3-phosphate. Reaction R01067 (BES08_02645, BES08_14720, BES08_14725), as in step 1 of reaction sequence 29.
9. D-Fructose 6-phosphate <=> alpha-D-Glucose 6-phosphate. alpha-D-Glucose 6-phosphate <=> D-Fructose 6-phosphate (R13199, EC 5.3.1.9). Catalysed by glucose-6-phosphate isomerase: BES08_02135.
10. alpha-D-Glucose 6-phosphate <=> beta-D-Glucose 6-phosphate (R02739, EC 5.3.1.9). Catalysed by glucose-6-phosphate isomerase: BES08_02135.

[Reaction sequence 68 (genes listed for only part of it)]
1. L-Glutamate <=> L-Glutamyl-tRNA(Glu). tRNA(Glu) + L-Glutamate + ATP <=> L-Glutamyl-tRNA(Glu) + Diphosphate + AMP (R05578, EC 6.1.1.17). Catalysed by glutamyl-tRNA synthetase: BES08_03205, BES08_11230.
2. L-Glutamyl-tRNA(Glu) <=> (S)-4-Amino-5-oxopentanoate. Reaction R04109. No gene is listed for this step.
3. (S)-4-Amino-5-oxopentanoate <=> 5-Aminolevulinate. Reaction R02272. No gene is listed for this step.
4. 5-Aminolevulinate <=> Porphobilinogen. 2 5-Aminolevulinate <=> Porphobilinogen + 2 H2O (R00036, EC 4.2.1.24). Catalysed by porphobilinogen synthase: BES08_13770.
5. Porphobilinogen <=> Hydroxymethylbilane. 4 Porphobilinogen + H2O <=> Hydroxymethylbilane + 4 Ammonia (R00084, EC 2.5.1.61). Catalysed by hydroxymethylbilane synthase: BES08_16540.
6. Hydroxymethylbilane <=> Uroporphyrinogen III. Hydroxymethylbilane <=> Uroporphyrinogen III + H2O (R03165, EC 4.2.1.75). Catalysed by uroporphyrinogen-III synthase: BES08_16535.
7. Uroporphyrinogen III <=> Coproporphyrinogen III. Uroporphyrinogen III <=> Coproporphyrinogen III + 4 CO2 (R03197, EC 4.1.1.37). Catalysed by uroporphyrinogen decarboxylase: BES08_13605.
8. Coproporphyrinogen III <=> Protoporphyrinogen IX. Coproporphyrinogen III + Oxygen <=> Protoporphyrinogen IX + 2 CO2 + 2 H2O (R03220, EC 1.3.3.3). Catalysed by coproporphyrinogen III oxidase: BES08_17205. Alternatively: Coproporphyrinogen III + 2 S-Adenosyl-L-methionine <=> Protoporphyrinogen IX + 2 CO2 + 2 L-Methionine + 2 5'-Deoxyadenosine (R06895, EC 1.3.98.3). Catalysed by oxygen-independent coproporphyrinogen III oxidase: BES08_12855.
9. Protoporphyrinogen IX <=> Protoporphyrin. Protoporphyrinogen IX + 3 Acceptor <=> Protoporphyrin + 3 Reduced acceptor (R12605, EC 1.3.99.-). Catalysed by protoporphyrinogen IX oxidase: BES08_13600.
10. Protoporphyrin <=> Heme. Protoporphyrin + Fe2+ <=> Heme + 2 H+ (R00310, EC 4.98.1.1). Catalysed by protoporphyrin/coproporphyrin ferrochelatase: BES08_10100.

[Reaction sequence 69 (genes listed for only part of it)]
1. GTP <=> 2,5-Diamino-6-(5-phospho-D-ribosylamino)pyrimidin-4(3H)-one. GTP + 4 H2O <=> Formate + 2,5-Diamino-6-(5-phospho-D-ribosylamino)pyrimidin-4(3H)-one + 2 Orthophosphate (R00425, EC 3.5.4.25). Catalysed by GTP cyclohydrolase II: BES08_10205; 3,4-dihydroxy 2-butanone 4-phosphate synthase / GTP cyclohydrolase II: BES08_03585, BES08_04075.
2. 2,5-Diamino-6-(5-phospho-D-ribosylamino)pyrimidin-4(3H)-one <=> 5-Amino-6-(5'-phosphoribosylamino)uracil. 2,5-Diamino-6-(5-phospho-D-ribosylamino)pyrimidin-4(3H)-one + H2O <=> 5-Amino-6-(5'-phosphoribosylamino)uracil + Ammonia (R03459, EC 3.5.4.26). Catalysed by diaminohydroxyphosphoribosylaminopyrimidine deaminase / 5-amino-6-(5-phosphoribosylamino)uracil reductase: BES08_20825.
3. 5-Amino-6-(5'-phosphoribosylamino)uracil <=> 5-Amino-6-(5'-phospho-D-ribitylamino)uracil. 5-Amino-6-(5'-phospho-D-ribitylamino)uracil + NADP+ <=> 5-Amino-6-(5'-phosphoribosylamino)uracil + NADPH + H+ (R03458, EC 1.1.1.193). Catalysed by diaminohydroxyphosphoribosylaminopyrimidine deaminase / 5-amino-6-(5-phosphoribosylamino)uracil reductase: BES08_20825.
4. 5-Amino-6-(5'-phospho-D-ribitylamino)uracil <=> 5-Amino-6-(1-D-ribitylamino)uracil. Reaction R07280. No gene is listed for this step.
5. New starting compound: D-Ribulose 5-phosphate <=> L-3,4-Dihydroxybutan-2-one 4-phosphate. D-Ribulose 5-phosphate <=> L-3,4-Dihydroxybutan-2-one 4-phosphate + Formate (R07281, EC 4.1.99.12). Catalysed by 3,4-dihydroxy 2-butanone 4-phosphate synthase / GTP cyclohydrolase II: BES08_03585, BES08_04075.
6. 5-Amino-6-(1-D-ribitylamino)uracil + L-3,4-Dihydroxybutan-2-one 4-phosphate <=> 6,7-Dimethyl-8-(D-ribityl)lumazine. 5-Amino-6-(1-D-ribitylamino)uracil + L-3,4-Dihydroxybutan-2-one 4-phosphate <=> 6,7-Dimethyl-8-(D-ribityl)lumazine + 2 H2O + Orthophosphate (R04457, EC 2.5.1.78). Catalysed by 6,7-dimethyl-8-ribityllumazine synthase: BES08_03580.
7. 6,7-Dimethyl-8-(D-ribityl)lumazine <=> Riboflavin. 2 6,7-Dimethyl-8-(D-ribityl)lumazine <=> Riboflavin + 5-Amino-6-(1-D-ribitylamino)uracil (R00066, EC 2.5.1.9). Catalysed by riboflavin synthase: BES08_20830.
8. Riboflavin <=> FMN. ATP + Riboflavin <=> ADP + FMN (R00549, EC 2.7.1.26). Catalysed by riboflavin kinase / FMN adenylyltransferase: BES08_13435.
9. FMN <=> FAD. ATP + FMN <=> Diphosphate + FAD (R00161, EC 2.7.7.2). Catalysed by riboflavin kinase / FMN adenylyltransferase: BES08_13435.

[Reaction sequence 70 (genes listed for only part of it)]
1. L-Leucine <=> 4-Methyl-2-oxopentanoate. L-Leucine + 2-Oxoglutarate <=> 4-Methyl-2-oxopentanoate + L-Glutamate (R01090, EC 2.6.1.42). Catalysed by branched-chain amino acid aminotransferase: BES08_08080.
2. 4-Methyl-2-oxopentanoate + Enzyme N6-(lipoyl)lysine => [Dihydrolipoyllysine-residue (2-methylpropanoyl)transferase] S-(3-methylbutanoyl)dihydrolipoyllysine. 4-Methyl-2-oxopentanoate + Thiamin diphosphate <=> 3-Methyl-1-hydroxybutyl-ThPP + CO2 (R07601, EC 1.2.4.4). Catalysed by 2-oxoisovalerate dehydrogenase E1 component subunit alpha: BES08_02590; 2-oxoisovalerate dehydrogenase E1 component subunit beta: BES08_02595. Then: 3-Methyl-1-hydroxybutyl-ThPP + Enzyme N6-(lipoyl)lysine <=> [Dihydrolipoyllysine-residue (2-methylpropanoyl)transferase] S-(3-methylbutanoyl)dihydrolipoyllysine + Thiamin diphosphate (R07602, EC 1.2.4.4). Catalysed by 2-oxoisovalerate dehydrogenase E1 component subunit alpha: BES08_02590; 2-oxoisovalerate dehydrogenase E1 component subunit beta: BES08_02595.
3. [Dihydrolipoyllysine-residue (2-methylpropanoyl)transferase] S-(3-methylbutanoyl)dihydrolipoyllysine <=> 3-Methylbutanoyl-CoA + Enzyme N6-(dihydrolipoyl)lysine. 3-Methylbutanoyl-CoA + Enzyme N6-(dihydrolipoyl)lysine <=> CoA + [Dihydrolipoyllysine-residue (2-methylpropanoyl)transferase] S-(3-methylbutanoyl)dihydrolipoyllysine (R04097, EC 2.3.1.168). Catalysed by 2-oxoisovalerate dehydrogenase E2 component (dihydrolipoyl transacylase): BES08_02600.
4. Enzyme N6-(dihydrolipoyl)lysine <=> Enzyme N6-(lipoyl)lysine. Reaction R07618 (BES08_03990, BES08_09070), as in step 6 of reaction sequence 3.
5. From the product of step 3: 3-Methylbutanoyl-CoA <=> 3-Methylcrotonyl-CoA. 3-Methylbutanoyl-CoA + FAD <=> 3-Methylcrotonyl-CoA + FADH2 (R04095, EC 1.3.8.4, 1.3.8.7). Catalysed by acyl-CoA dehydrogenase: BES08_00910, BES08_05035, BES08_10675, BES08_18355, BES08_18600, BES08_23005, BES08_25145, BES08_25175, BES08_25230, BES08_26505, BES08_26610, BES08_26950, BES08_27020, BES08_27135, BES08_27325; isovaleryl-CoA dehydrogenase: BES08_02880.
6. 3-Methylcrotonyl-CoA <=> 3-Methylglutaconyl-CoA. ATP + 3-Methylcrotonyl-CoA + HCO3- <=> ADP + Orthophosphate + 3-Methylglutaconyl-CoA (R04138, EC 6.4.1.4). Catalysed by 3-methylcrotonyl-CoA carboxylase alpha subunit: BES08_12360; 3-methylcrotonyl-CoA carboxylase beta subunit: BES08_12370.
7. 3-Methylglutaconyl-CoA <=> (S)-3-Hydroxy-3-methylglutaryl-CoA. Reaction R02085. No gene is listed for this step.
8. (S)-3-Hydroxy-3-methylglutaryl-CoA <=> Acetoacetate. (S)-3-Hydroxy-3-methylglutaryl-CoA <=> Acetyl-CoA + Acetoacetate (R01360, EC 4.1.3.4). Catalysed by hydroxymethylglutaryl-CoA lyase: BES08_19550, BES08_22180.

[Reaction sequence 71 (genes listed for only part of it)]
1. D-Glyceraldehyde 3-phosphate + Pyruvate <=> 1-Deoxy-D-xylulose 5-phosphate. Pyruvate + D-Glyceraldehyde 3-phosphate <=> 1-Deoxy-D-xylulose 5-phosphate + CO2 (R05636, EC 2.2.1.7). Catalysed by 1-deoxy-D-xylulose-5-phosphate synthase: BES08_12705.
2. 1-Deoxy-D-xylulose 5-phosphate <=> 2-C-Methyl-D-erythritol 4-phosphate. 2-C-Methyl-D-erythritol 4-phosphate + NADP+ <=> 1-Deoxy-D-xylulose 5-phosphate + NADPH + H+ (R05688, EC 1.1.1.267). Catalysed by 1-deoxy-D-xylulose-5-phosphate reductoisomerase: BES08_01245.
3. 2-C-Methyl-D-erythritol 4-phosphate <=> 4-(Cytidine 5'-diphospho)-2-C-methyl-D-erythritol. 2-C-Methyl-D-erythritol 4-phosphate + CTP <=> 4-(Cytidine 5'-diphospho)-2-C-methyl-D-erythritol + Diphosphate (R05633, EC 2.7.7.60). Catalysed by 2-C-methyl-D-erythritol 4-phosphate cytidylyltransferase / 2-C-methyl-D-erythritol 2,4-cyclodiphosphate synthase: BES08_04265.
4. 4-(Cytidine 5'-diphospho)-2-C-methyl-D-erythritol <=> 2-Phospho-4-(cytidine 5'-diphospho)-2-C-methyl-D-erythritol. 4-(Cytidine 5'-diphospho)-2-C-methyl-D-erythritol + ATP <=> 2-Phospho-4-(cytidine 5'-diphospho)-2-C-methyl-D-erythritol + ADP (R05634, EC 2.7.1.148). Catalysed by 4-diphosphocytidyl-2-C-methyl-D-erythritol kinase: BES08_01980.
5. 2-Phospho-4-(cytidine 5'-diphospho)-2-C-methyl-D-erythritol <=> 2-C-Methyl-D-erythritol 2,4-cyclodiphosphate. 2-Phospho-4-(cytidine 5'-diphospho)-2-C-methyl-D-erythritol <=> 2-C-Methyl-D-erythritol 2,4-cyclodiphosphate + CMP (R05637, EC 4.6.1.12). Catalysed by 2-C-methyl-D-erythritol 4-phosphate cytidylyltransferase / 2-C-methyl-D-erythritol 2,4-cyclodiphosphate synthase: BES08_04265.
6. 2-C-Methyl-D-erythritol 2,4-cyclodiphosphate <=> 1-Hydroxy-2-methyl-2-butenyl 4-diphosphate. 2-C-Methyl-D-erythritol 2,4-cyclodiphosphate + 2 Reduced ferredoxin <=> 1-Hydroxy-2-methyl-2-butenyl 4-diphosphate + H2O + 2 Oxidized ferredoxin (R08689, EC 1.17.7.1). Catalysed by (E)-4-hydroxy-3-methylbut-2-enyl-diphosphate synthase: BES08_14710. Alternatively: 1-Hydroxy-2-methyl-2-butenyl 4-diphosphate + H2O + Oxidized flavodoxin <=> 2-C-Methyl-D-erythritol 2,4-cyclodiphosphate + Reduced flavodoxin (R10859, EC 1.17.7.3). Catalysed by (E)-4-hydroxy-3-methylbut-2-enyl-diphosphate synthase: BES08_14710.
7. 1-Hydroxy-2-methyl-2-butenyl 4-diphosphate <=> Isopentenyl diphosphate. 1-Hydroxy-2-methyl-2-butenyl 4-diphosphate + 2 Reduced ferredoxin + 2 H+ <=> Isopentenyl diphosphate + 2 Oxidized ferredoxin + H2O (R05884, EC 1.17.7.4). Catalysed by 4-hydroxy-3-methylbut-2-en-1-yl diphosphate reductase: BES08_08220.
8. Isopentenyl diphosphate <=> Dimethylallyl diphosphate. Reaction R01123. No gene is listed for this step.

[Reaction sequence 72]
1. Benzoate <=> (1R,6S)-1,6-Dihydroxycyclohexa-2,4-diene-1-carboxylate. Benzoate + NADH + H+ + Oxygen <=> (1R,6S)-1,6-Dihydroxycyclohexa-2,4-diene-1-carboxylate + NAD+ (R05621, EC 1.14.12.10). Catalysed by benzoate/toluate 1,2-dioxygenase subunit alpha: benA (BES08_19590), BES08_30344; benzoate/toluate 1,2-dioxygenase subunit beta: benB (BES08_19585).
2. (1R,6S)-1,6-Dihydroxycyclohexa-2,4-diene-1-carboxylate <=> Catechol. (1R,6S)-1,6-Dihydroxycyclohexa-2,4-diene-1-carboxylate + NAD+ <=> Catechol + NADH + CO2 + H+ (R00813, EC 1.3.1.25). Catalysed by dihydroxycyclohexadiene carboxylate dehydrogenase: benD (BES08_19580).
3. New starting compound: Toluate <=> cis-1,2-Dihydroxy-4-methylcyclohexa-3,5-diene-1-carboxylate. Toluate + Oxygen + NADH + H+ <=> cis-1,2-Dihydroxy-4-methylcyclohexa-3,5-diene-1-carboxylate + NAD+ (R05290, EC 1.14.12.-). Catalysed by benzoate/toluate 1,2-dioxygenase subunit alpha: benA, BES08_30344; benzoate/toluate 1,2-dioxygenase subunit beta: benB.
4. cis-1,2-Dihydroxy-4-methylcyclohexa-3,5-diene-1-carboxylate <=> 4-Methylcatechol. cis-1,2-Dihydroxy-4-methylcyclohexa-3,5-diene-1-carboxylate + NAD+ <=> 4-Methylcatechol + CO2 + NADH + H+ (R05292, EC 1.3.1.67). Catalysed by dihydroxycyclohexadiene carboxylate dehydrogenase: benD.
5. New starting compound: o-Toluate <=> 1,2-Dihydroxy-6-methylcyclohexa-3,5-dienecarboxylate. o-Toluate + Oxygen + NADH + H+ <=> 1,2-Dihydroxy-6-methylcyclohexa-3,5-dienecarboxylate + NAD+ (R05428, EC 1.14.12.-). Catalysed by benzoate/toluate 1,2-dioxygenase subunit alpha: benA, BES08_30344; benzoate/toluate 1,2-dioxygenase subunit beta: benB.
6. 1,2-Dihydroxy-6-methylcyclohexa-3,5-dienecarboxylate <=> 2,3-Dihydroxytoluene. 1,2-Dihydroxy-6-methylcyclohexa-3,5-dienecarboxylate + NAD+ <=> 2,3-Dihydroxytoluene + NADH + CO2 + H+ (R05314, EC 1.3.1.68). Catalysed by dihydroxycyclohexadiene carboxylate dehydrogenase: benD.
7. New starting compound: m-Methylbenzoate <=> 1,6-Dihydroxy-5-methylcyclohexa-2,4-dienecarboxylate. m-Methylbenzoate + NADH + Oxygen + H+ <=> 1,6-Dihydroxy-5-methylcyclohexa-2,4-dienecarboxylate + NAD+ (R05665, EC 1.14.12.-). Catalysed by benzoate/toluate 1,2-dioxygenase subunit alpha: benA, BES08_30344; benzoate/toluate 1,2-dioxygenase subunit beta: benB.
8. 1,6-Dihydroxy-5-methylcyclohexa-2,4-dienecarboxylate <=> 2,3-Dihydroxytoluene. 1,6-Dihydroxy-5-methylcyclohexa-2,4-dienecarboxylate + NAD+ <=> 2,3-Dihydroxytoluene + CO2 + NADH + H+ (R05309, EC 1.3.1.-). Catalysed by dihydroxycyclohexadiene carboxylate dehydrogenase: benD.

[Reaction sequence 73 (genes listed for only part of it)]
1. Acetyl-CoA <=> Acetoacetyl-CoA. Reaction R00238 (BES08_02155, BES08_03060, BES08_04840, BES08_18335, BES08_23020, BES08_25170, BES08_26650, BES08_27115, BES08_00545, BES08_31070), as in step 28 of reaction sequence 2.
2. Acetoacetyl-CoA <=> (R)-3-Hydroxybutanoyl-CoA. (R)-3-Hydroxybutanoyl-CoA + NADP+ <=> Acetoacetyl-CoA + NADPH + H+ (R01977, EC 1.1.1.36). Catalysed by acetoacetyl-CoA reductase: BES08_13215, BES08_27225.
3. (R)-3-Hydroxybutanoyl-CoA <=> Crotonoyl-CoA. (R)-3-Hydroxybutanoyl-CoA <=> Crotonoyl-CoA + H2O (R03027, EC 4.2.1.55). Catalysed by 3-hydroxybutyryl-CoA dehydratase: BES08_26600.
4. Crotonoyl-CoA <=> (2S)-Ethylmalonyl-CoA. Reaction R09291. No gene is listed for this step.
5. (2S)-Ethylmalonyl-CoA <=> (2R)-Ethylmalonyl-CoA (R09979, EC 5.1.99.1). Catalysed by methylmalonyl-CoA/ethylmalonyl-CoA epimerase: BES08_02160, BES08_26595.
6. (2R)-Ethylmalonyl-CoA <=> (2S)-Methylsuccinyl-CoA. Reaction R09292. No gene is listed for this step.
7. (2S)-Methylsuccinyl-CoA <=> 2-Methylfumaryl-CoA. Reaction R09293. No gene is listed for this step.
8. 2-Methylfumaryl-CoA <=> L-erythro-3-Methylmalyl-CoA. Reaction R05076. No gene is listed for this step.
9. L-erythro-3-Methylmalyl-CoA <=> Propanoyl-CoA + Glyoxylate. Reaction R00934. No gene is listed for this step.
10. Glyoxylate <=> L-Malyl-CoA. Reaction R00473. No gene is listed for this step.
11. L-Malyl-CoA <=> (S)-Malate. Reaction R10612. No gene is listed for this step.
12. From the product of step 9: Propanoyl-CoA <=> (S)-Methylmalonyl-CoA. Reaction R01859 (BES08_02180, BES08_02150), as in step 1 of reaction sequence 48.
13. (S)-Methylmalonyl-CoA <=> (R)-Methylmalonyl-CoA. Reaction R02765 (BES08_02160, BES08_26595), as in step 2 of reaction sequence 48.
14. (R)-Methylmalonyl-CoA <=> Succinyl-CoA. Reaction R00833 (BES08_02165), as in step 3 of reaction sequence 48.

[Reaction sequence 74 (genes listed for only part of it)]
1. GTP <=> Formamidopyrimidine nucleoside triphosphate. Reaction R00428 (BES08_02265), as in step 1 of reaction sequence 65.
2. Formamidopyrimidine nucleoside triphosphate <=> 2,5-Diaminopyrimidine nucleoside triphosphate. Reaction R05046 (BES08_02265), as in step 2 of reaction sequence 65.
3. 2,5-Diaminopyrimidine nucleoside triphosphate <=> 2,5-Diamino-6-(5'-triphosphoryl-3',4'-trihydroxy-2'-oxopentyl)-amino-4-oxopyrimidine. Reaction R05048 (BES08_02265), as in step 3 of reaction sequence 65.
4. 2,5-Diamino-6-(5'-triphosphoryl-3',4'-trihydroxy-2'-oxopentyl)-amino-4-oxopyrimidine <=> 7,8-Dihydroneopterin 3'-triphosphate. Reaction R04639 (BES08_02265), as in step 4 of reaction sequence 65.
5. 7,8-Dihydroneopterin 3'-triphosphate <=> 6-Carboxy-5,6,7,8-tetrahydropterin. Reaction R09959. No gene is listed for this step.
6. 6-Carboxy-5,6,7,8-tetrahydropterin <=> 7-Carboxy-7-carbaguanine. 6-Carboxy-5,6,7,8-tetrahydropterin <=> 7-Carboxy-7-carbaguanine + Ammonia (R10002, EC 4.3.99.3). Catalysed by 7-carboxy-7-deazaguanine synthase: BES08_08450.
7. 7-Carboxy-7-carbaguanine <=> 7-Cyano-7-carbaguanine. 2 ATP + Ammonia + 7-Carboxy-7-carbaguanine <=> 2 AMP + 2 Diphosphate + 7-Cyano-7-carbaguanine (R09978, EC 6.3.4.20). Catalysed by 7-cyano-7-deazaguanine synthase: BES08_15495.
8. 7-Cyano-7-carbaguanine <=> 7-Aminomethyl-7-carbaguanine. 7-Aminomethyl-7-carbaguanine + 2 NADP+ <=> 7-Cyano-7-carbaguanine + 2 NADPH + 2 H+ (R07605, EC 1.7.1.13). Catalysed by 7-cyano-7-deazaguanine reductase: BES08_20480.

This pathway is Metabolic pathways - Novosphingobium resinovorum.
KEGG pathway nre01100
